Intracellular demand in Achromobacter xylosoxidans
Subsystem of Achromobacter xylosoxidans NJ810_G1325 (cristalzucsd/Achromobacter_xylosoxidans), a genome-scale metabolic model of Achromobacter xylosoxidans. It holds 6 reactions.
The model file names no subsystems; reactions are grouped by the subsystem or pathway that their identifiers have in BiGG, VMH, KEGG or MetaCyc, so a group may be only a fragment of its pathway.

Boundary reactions, cytoplasm, leaves the system: S-Adenosyl-4-methylthio-2-oxobutanoate; 5'-deoxyribose; Oxamate; Aminoacetaldehyde; P-Cresol; (2R,4S)-2-methyl-2,3,3,4-tetrahydroxytetrahydrofuran.